model_Cauris2020 (icakin/Candidas): Biosynthesis of antibiotics (part 2 of 2)
Organism: an organism or community that the file does not name
198 reactions and 183 genes.

- C00077_L-Ornithine + C00169_Carbamoyl phosphate -> C00009_Orthophosphate + C00327_L-Citrulline in the cytoplasmic. Carbamoyl phosphate + L-Ornithine => Orthophosphate + L-Citrulline (EC 2.1.3.3), encoded by XP_025344522.1.
- C00049_L-Aspartate + C00002_ATP + C00327_L-Citrulline -> C00020_AMP + C03406_N-(L-Arginino)succinate + C00013_Diphosphate in the cytoplasmic. ATP + L-Citrulline + L-Aspartate => AMP + Diphosphate + N-(L-Arginino)succinate (EC 6.3.4.5), encoded by XP_025339557.1.
- C03406_N-(L-Arginino)succinate <-> C00062_L-Arginine + C00122_Fumarate in the cytoplasmic. N-(L-Arginino)succinate <=> Fumarate + L-Arginine (EC 4.3.2.1), encoded by XP_025343822.1.
- C04823_1-(5'-Phosphoribosyl)-5-amino-4-(N-succinocarboxamide)-imidazole <-> C00122_Fumarate + C04677_1-(5'-Phosphoribosyl)-5-amino-4-imidazolecarboxamide in the cytoplasmic. 1-(5'-Phosphoribosyl)-5-amino-4-(N-succinocarboxamide)-imidazole <=> Fumarate + 1-(5'-Phosphoribosyl)-5-amino-4-imidazolecarboxamide (EC 4.3.2.2), encoded by XP_025339664.1.
- C00234_10-Formyltetrahydrofolate + C04677_1-(5'-Phosphoribosyl)-5-amino-4-imidazolecarboxamide <-> C00101_Tetrahydrofolate + C04734_1-(5'-Phosphoribosyl)-5-formamido-4-imidazolecarboxamide in the cytoplasmic. 10-Formyltetrahydrofolate + 1-(5'-Phosphoribosyl)-5-amino-4-imidazolecarboxamide <=> Tetrahydrofolate + 1-(5'-Phosphoribosyl)-5-formamido-4-imidazolecarboxamide (EC 2.1.2.3), encoded by XP_025341005.1.
- C00130_IMP + C00001 <-> C04734_1-(5'-Phosphoribosyl)-5-formamido-4-imidazolecarboxamide in the cytoplasmic. IMP + H2O <=> 1-(5'-Phosphoribosyl)-5-formamido-4-imidazolecarboxamide (EC 3.5.4.10), encoded by XP_025341005.1.
- C00077_L-Ornithine -> C00134_Putrescine + C00011 in the cytoplasmic. L-Ornithine => Putrescine + CO2 (EC 4.1.1.17), encoded by XP_025340227.1.
- C00026_2-Oxoglutarate + C00077_L-Ornithine <-> C01165_L-Glutamate 5-semialdehyde + C00025_L-Glutamate in the cytoplasmic. L-Ornithine + 2-Oxoglutarate <=> L-Glutamate 5-semialdehyde + L-Glutamate (EC 2.6.1.13), encoded by XP_025340645.1.
- C00037_Glycine + C00026_2-Oxoglutarate <-> C00048_Glyoxylate + C00025_L-Glutamate in the cytoplasmic. Glycine + 2-Oxoglutarate <=> Glyoxylate + L-Glutamate (EC 2.6.1.44, 2.6.1.4), no gene assigned.
- C01005_O-Phospho-L-serine + C00026_2-Oxoglutarate <-> C03232_3-Phosphonooxypyruvate + C00025_L-Glutamate in the cytoplasmic. O-Phospho-L-serine + 2-Oxoglutarate <=> 3-Phosphonooxypyruvate + L-Glutamate (EC 2.6.1.52), encoded by XP_025340322.1.
- C00026_2-Oxoglutarate + C00079_L-Phenylalanine <-> C00166_Phenylpyruvate + C00025_L-Glutamate in the cytoplasmic. L-Phenylalanine + 2-Oxoglutarate <=> Phenylpyruvate + L-Glutamate (EC 2.6.1.57, 2.6.1.5, 2.6.1.1, 2.6.1.9), encoded by XP_025340372.1 or XP_025340654.1 or XP_025340820.1.
- C00082_L-Tyrosine + C00026_2-Oxoglutarate <-> C01179_3-(4-Hydroxyphenyl)pyruvate + C00025_L-Glutamate in the cytoplasmic. L-Tyrosine + 2-Oxoglutarate <=> 3-(4-Hydroxyphenyl)pyruvate + L-Glutamate (EC 2.6.1.57, 2.6.1.5, 2.6.1.1, 2.6.1.9), encoded by XP_025340372.1 or XP_025340654.1 or XP_025340820.1.
- C00183_L-Valine + C00026_2-Oxoglutarate <-> C00141_3-Methyl-2-oxobutanoic acid + C00025_L-Glutamate in the cytoplasmic. 2-Oxoglutarate + L-Valine <=> L-Glutamate + 3-Methyl-2-oxobutanoic acid (EC 2.6.1.42, 2.6.1.6), encoded by XP_025343425.1.
- C00024_Acetyl-CoA + C00025_L-Glutamate -> C00010_CoA + C00624_N-Acetyl-L-glutamate in the cytoplasmic. Acetyl-CoA + L-Glutamate => CoA + N-Acetyl-L-glutamate (EC 2.3.1.1), encoded by XP_025344629.1.
- C00956_L-2-Aminoadipate + C00026_2-Oxoglutarate <-> C00322_2-Oxoadipate + C00025_L-Glutamate in the cytoplasmic. L-2-Aminoadipate + 2-Oxoglutarate <=> 2-Oxoadipate + L-Glutamate (EC 2.6.1.39), encoded by XP_025340820.1.
- C00049_L-Aspartate + C00026_2-Oxoglutarate <-> C00036_Oxaloacetate + C00025_L-Glutamate in the cytoplasmic. L-Aspartate + 2-Oxoglutarate <=> Oxaloacetate + L-Glutamate (EC 2.6.1.1), no gene assigned.
- C00036_Oxaloacetate + C00002_ATP -> C00008_ADP + C00074_Phosphoenolpyruvate + C00011 in the cytoplasmic. ATP + Oxaloacetate => ADP + Phosphoenolpyruvate + CO2 (EC 5.1.1.24), encoded by XP_025341195.1.
- C00024_Acetyl-CoA + C00036_Oxaloacetate + C00001 -> C00158_Citrate + C00010_CoA in the cytoplasmic. H2O + Acetyl-CoA + Oxaloacetate => CoA + Citrate (EC 2.3.3.3, 2.3.3.1), encoded by XP_025341180.1.
- C01165_L-Glutamate 5-semialdehyde -> C03912_(S)-1-Pyrroline-5-carboxylate + C00001 in the cytoplasmic. L-Glutamate 5-semialdehyde => (S)-1-Pyrroline-5-carboxylate + H2O, no gene assigned.
- C00024_Acetyl-CoA + C00332_Acetoacetyl-CoA + C00001 -> C00356_(S)-3-Hydroxy-3-methylglutaryl-CoA + C00010_CoA in the cytoplasmic. Acetyl-CoA + H2O + Acetoacetyl-CoA => (S)-3-Hydroxy-3-methylglutaryl-CoA + CoA (EC 2.3.3.10), encoded by XP_025344775.1.
- C02291_L-Cystathionine + C00001 -> C00097_L-Cysteine + C00014_Ammonia + C00109_2-Oxobutanoate in the cytoplasmic. L-Cystathionine + H2O => L-Cysteine + Ammonia + 2-Oxobutanoate (EC 4.4.1.1), encoded by XP_025342154.1.
- C00002_ATP + C00064_L-Glutamine + C04376_5'-Phosphoribosyl-N-formylglycinamide + C00001 -> C00008_ADP + C04640_2-(Formamido)-N1-(5'-phosphoribosyl)acetamidine + C00009_Orthophosphate + C00025_L-Glutamate in the cytoplasmic. ATP + 5'-Phosphoribosyl-N-formylglycinamide + L-Glutamine + H2O => ADP + Orthophosphate + 2-(Formamido)-N1-(5'-phosphoribosyl)acetamidine + L-Glutamate (EC 6.3.5.3), encoded by XP_025343700.1.
- C05378_beta-D-Fructose 1,6-bisphosphate + C00001 -> C05345_beta-D-Fructose 6-phosphate + C00009_Orthophosphate in the cytoplasmic. beta-D-Fructose 1,6-bisphosphate + H2O => beta-D-Fructose 6-phosphate + Orthophosphate (EC 3.1.3.11), encoded by XP_025342485.1.
- C00002_ATP + C05345_beta-D-Fructose 6-phosphate -> C05378_beta-D-Fructose 1,6-bisphosphate + C00008_ADP in the cytoplasmic. ATP + beta-D-Fructose 6-phosphate => ADP + beta-D-Fructose 1,6-bisphosphate (EC 2.7.1.11), encoded by XP_025340245.1 or XP_025341699.1.
- C05378_beta-D-Fructose 1,6-bisphosphate <-> C00111_Glycerone phosphate + C00118_D-Glyceraldehyde 3-phosphate in the cytoplasmic. beta-D-Fructose 1,6-bisphosphate <=> Glycerone phosphate + D-Glyceraldehyde 3-phosphate (EC 4.1.2.13), encoded by XP_025342563.1.
- C00118_D-Glyceraldehyde 3-phosphate <-> C00111_Glycerone phosphate in the cytoplasmic. D-Glyceraldehyde 3-phosphate <=> Glycerone phosphate (EC 2.4.1.205), encoded by XP_025341029.1.
- C05382_Sedoheptulose 7-phosphate + C00118_D-Glyceraldehyde 3-phosphate <-> C00231_D-Xylulose 5-phosphate + C00117_D-Ribose 5-phosphate in the cytoplasmic. Sedoheptulose 7-phosphate + D-Glyceraldehyde 3-phosphate <=> D-Ribose 5-phosphate + D-Xylulose 5-phosphate (EC 2.2.1.1), encoded by XP_025340731.1.
- C00117_D-Ribose 5-phosphate <-> C00199_D-Ribulose 5-phosphate in the cytoplasmic. D-Ribose 5-phosphate <=> D-Ribulose 5-phosphate (EC 5.3.1.6), encoded by XP_025342165.1.
- C00199_D-Ribulose 5-phosphate <-> C00231_D-Xylulose 5-phosphate in the cytoplasmic. D-Ribulose 5-phosphate <=> D-Xylulose 5-phosphate (EC 5.1.3.1), encoded by XP_025339753.1.
- C05345_beta-D-Fructose 6-phosphate + C00118_D-Glyceraldehyde 3-phosphate <-> C00279_D-Erythrose 4-phosphate + C00231_D-Xylulose 5-phosphate in the cytoplasmic. beta-D-Fructose 6-phosphate + D-Glyceraldehyde 3-phosphate <=> D-Erythrose 4-phosphate + D-Xylulose 5-phosphate (EC 2.2.1.1), encoded by XP_025340731.1.
- C05382_Sedoheptulose 7-phosphate + C00118_D-Glyceraldehyde 3-phosphate <-> C00279_D-Erythrose 4-phosphate + C05345_beta-D-Fructose 6-phosphate in the cytoplasmic. Sedoheptulose 7-phosphate + D-Glyceraldehyde 3-phosphate <=> D-Erythrose 4-phosphate + beta-D-Fructose 6-phosphate (EC 2.2.1.2), encoded by XP_025342550.1.
- C00275_D-Mannose 6-phosphate <-> C05345_beta-D-Fructose 6-phosphate in the cytoplasmic. D-Mannose 6-phosphate <=> beta-D-Fructose 6-phosphate (EC 5.3.1.8), encoded by XP_025343487.1.
- C01172_beta-D-Glucose 6-phosphate <-> C05345_beta-D-Fructose 6-phosphate in the cytoplasmic. beta-D-Glucose 6-phosphate <=> beta-D-Fructose 6-phosphate (EC 5.3.1.9), encoded by XP_025339672.1.
- C00668_alpha-D-Glucose 6-phosphate <-> C05345_beta-D-Fructose 6-phosphate in the cytoplasmic. alpha-D-Glucose 6-phosphate <=> beta-D-Fructose 6-phosphate (EC 5.3.1.9), encoded by XP_025339672.1.
- C12214_Aminofructose 6-phosphate + C00117_D-Ribose 5-phosphate <-> C05382_Sedoheptulose 7-phosphate + C12215_Iminoerythrose 4-phosphate in the cytoplasmic. Aminofructose 6-phosphate + D-Ribose 5-phosphate <=> Iminoerythrose 4-phosphate + Sedoheptulose 7-phosphate (EC 2.2.1.1), encoded by XP_025340731.1.
- C04076_L-2-Aminoadipate 6-semialdehyde + C00003_NAD+ + C00001 -> C00956_L-2-Aminoadipate + C00004_NADH + C00080_H+ in the cytoplasmic. L-2-Aminoadipate 6-semialdehyde + NAD+ + H2O => L-2-Aminoadipate + NADH + H+ (EC 1.2.1.31), no gene assigned.
- C00311_Isocitrate <-> C00417_cis-Aconitate + C00001 in the cytoplasmic. Isocitrate <=> H2O + cis-Aconitate (EC 2.7.1.53), encoded by XP_025344429.1.
- C01054_(S)-2,3-Epoxysqualene -> C01724_Lanosterol in the cytoplasmic. (S)-2,3-Epoxysqualene => Lanosterol (EC 5.4.99.7), encoded by XP_025344216.1.
- C00024_Acetyl-CoA + C00263_L-Homoserine -> C00010_CoA + C01077_O-Acetyl-L-homoserine in the cytoplasmic. Acetyl-CoA + L-Homoserine => CoA + O-Acetyl-L-homoserine (EC 2.3.1.31), encoded by XP_025341226.1 or XP_025343241.1.
- 2 C00024_Acetyl-CoA -> C00010_CoA + C00332_Acetoacetyl-CoA in the cytoplasmic. 2 Acetyl-CoA => CoA + Acetoacetyl-CoA (EC 2.3.1.9, 2.3.1.16), encoded by XP_025343189.1 or XP_025344328.1.
- 2 C00027_Hydrogen peroxide -> C00007_Oxygen + 2 C00001 in the cytoplasmic. 2 Hydrogen peroxide => 2 H2O + Oxygen (EC 1.11.1.21, 1.11.1.6), encoded by XP_025343574.1.
- C01269_5-O-(1-Carboxyvinyl)-3-phosphoshikimate -> C00251_Chorismate + C00009_Orthophosphate in the cytoplasmic. 5-O-(1-Carboxyvinyl)-3-phosphoshikimate => Chorismate + Orthophosphate (EC 4.2.3.5), encoded by XP_025340088.1.
- C00251_Chorismate + C00064_L-Glutamine -> C00108_Anthranilate + C00022_Pyruvate + C00025_L-Glutamate in the cytoplasmic. Chorismate + L-Glutamine => Anthranilate + Pyruvate + L-Glutamate (EC 4.1.3.27), encoded by XP_025342318.1 or XP_025343020.1.
- C00251_Chorismate -> C00254_Prephenate in the cytoplasmic. Chorismate => Prephenate (EC 5.4.99.5), encoded by XP_025343085.1.
- C00254_Prephenate -> C00166_Phenylpyruvate + C00001 + C00011 in the cytoplasmic. Prephenate => Phenylpyruvate + H2O + CO2 (EC 4.2.1.91, 4.2.1.51), encoded by XP_025340868.1 or XP_025341358.1 or XP_025344234.1.
- C00019_S-Adenosyl-L-methionine + C05437_Zymosterol -> C04525_Fecosterol + C00021_S-Adenosyl-L-homocysteine in the cytoplasmic. S-Adenosyl-L-methionine + Zymosterol => S-Adenosyl-L-homocysteine + Fecosterol (EC 2.1.1.41), encoded by XP_025342659.1.
- C00019_S-Adenosyl-L-methionine + C04506_Protein C-terminal S-farnesyl-L-cysteine <-> C04748_Protein C-terminal S-farnesyl-L-cysteine methyl ester + C00021_S-Adenosyl-L-homocysteine in the cytoplasmic. S-Adenosyl-L-methionine + Protein C-terminal S-farnesyl-L-cysteine <=> S-Adenosyl-L-homocysteine + Protein C-terminal S-farnesyl-L-cysteine methyl ester (EC 2.1.1.100), encoded by XP_025344711.1.
- C04525_Fecosterol <-> C15777_Episterol in the cytoplasmic. Fecosterol <=> Episterol, encoded by XP_025340233.1.
- C05379_Oxalosuccinate -> C00026_2-Oxoglutarate + C00011 in the cytoplasmic. Oxalosuccinate => 2-Oxoglutarate + CO2 (EC 1.1.1.42), encoded by XP_025339834.1 or XP_025341569.1.
- C00037_Glycine + C00002_ATP + C03090_5-Phosphoribosylamine -> C00008_ADP + C03838_5'-Phosphoribosylglycinamide + C00009_Orthophosphate in the cytoplasmic. ATP + 5-Phosphoribosylamine + Glycine => ADP + Orthophosphate + 5'-Phosphoribosylglycinamide (EC 6.3.4.13), encoded by XP_025343214.1.
- C00002_ATP + C00493_Shikimate -> C00008_ADP + C03175_Shikimate 3-phosphate in the cytoplasmic. ATP + Shikimate => ADP + Shikimate 3-phosphate (EC 2.7.1.71), encoded by XP_025343755.1.
- C00049_L-Aspartate + C00002_ATP -> C00008_ADP + C03082_4-Phospho-L-aspartate in the cytoplasmic. ATP + L-Aspartate => ADP + 4-Phospho-L-aspartate (EC 2.7.2.4), encoded by XP_025340370.1.
- C00267_alpha-D-Glucose + C00002_ATP -> C00008_ADP + C00668_alpha-D-Glucose 6-phosphate in the cytoplasmic. ATP + alpha-D-Glucose => ADP + alpha-D-Glucose 6-phosphate (EC 2.7.1.2, 2.7.1.1), encoded by XP_025342548.1 or XP_025343090.1 or XP_025343315.1.
- C00668_alpha-D-Glucose 6-phosphate <-> C01172_beta-D-Glucose 6-phosphate in the cytoplasmic. alpha-D-Glucose 6-phosphate <=> beta-D-Glucose 6-phosphate (EC 5.3.1.9, 5.1.3.15), encoded by XP_025339672.1 or XP_025342634.1.
- C00103_D-Glucose 1-phosphate <-> C00668_alpha-D-Glucose 6-phosphate in the cytoplasmic. D-Glucose 1-phosphate <=> alpha-D-Glucose 6-phosphate (EC 5.4.2.2, 5.4.2.5), encoded by XP_025340691.1 or XP_025343401.1.
- C00002_ATP + C00031_D-Glucose -> C00008_ADP + C00092_D-Glucose 6-phosphate in the cytoplasmic. ATP + D-Glucose => ADP + D-Glucose 6-phosphate (EC 2.7.1.2, 2.7.1.1), encoded by XP_025342548.1 or XP_025343090.1 or XP_025343315.1.
- C00103_D-Glucose 1-phosphate <-> C00092_D-Glucose 6-phosphate in the cytoplasmic. D-Glucose 1-phosphate <=> D-Glucose 6-phosphate (EC 5.4.2.2, 5.4.2.5), encoded by XP_025340691.1 or XP_025343401.1.
- C00092_D-Glucose 6-phosphate <-> C04006_1D-myo-Inositol 3-phosphate in the cytoplasmic. D-Glucose 6-phosphate <=> 1D-myo-Inositol 3-phosphate (EC 5.5.1.4), encoded by XP_025341275.1.
- C01143_(R)-5-Diphosphomevalonate + C00002_ATP -> C00008_ADP + C00009_Orthophosphate + C00129_Isopentenyl diphosphate + C00011 in the cytoplasmic. ATP + (R)-5-Diphosphomevalonate => ADP + Orthophosphate + Isopentenyl diphosphate + CO2 (EC 4.1.1.33), encoded by XP_025344126.1.
- C00341_Geranyl diphosphate + C00129_Isopentenyl diphosphate -> C00448_trans,trans-Farnesyl diphosphate + C00013_Diphosphate in the cytoplasmic. Geranyl diphosphate + Isopentenyl diphosphate => Diphosphate + trans,trans-Farnesyl diphosphate (EC 2.5.1.10), encoded by XP_025340303.1 or XP_025343264.1.
- C00448_trans,trans-Farnesyl diphosphate + C00129_Isopentenyl diphosphate -> C00013_Diphosphate + C00353_Geranylgeranyl diphosphate in the cytoplasmic. trans,trans-Farnesyl diphosphate + Isopentenyl diphosphate => Diphosphate + Geranylgeranyl diphosphate (EC 1.17.1.1), encoded by XP_025343264.1.
- 2 C00448_trans,trans-Farnesyl diphosphate -> C03428_Presqualene diphosphate + C00013_Diphosphate in the cytoplasmic. 2 trans,trans-Farnesyl diphosphate => Diphosphate + Presqualene diphosphate (EC 2.5.1.96, 2.5.1.21), encoded by XP_025344713.1.
- C00235_Dimethylallyl diphosphate + C00129_Isopentenyl diphosphate -> C00341_Geranyl diphosphate + C00013_Diphosphate in the cytoplasmic. Dimethylallyl diphosphate + Isopentenyl diphosphate => Diphosphate + Geranyl diphosphate (EC 2.5.1.1), encoded by XP_025340303.1 or XP_025343264.1.
- C00129_Isopentenyl diphosphate <-> C00235_Dimethylallyl diphosphate in the cytoplasmic. Isopentenyl diphosphate <=> Dimethylallyl diphosphate (EC 5.3.3.2), encoded by XP_025344271.1.
- C00065_L-Serine -> C00014_Ammonia + C00022_Pyruvate in the peroxisome. L-Serine => Pyruvate + Ammonia (EC 4.3.1.17), encoded by XP_025340320.1 or XP_025341535.1 or XP_025342032.1.
- C00311_Isocitrate <-> C00001 + C00417_cis-Aconitate in the peroxisome. Isocitrate <=> H2O + cis-Aconitate, no gene assigned.
- C00036_Oxaloacetate + C00001 + C00024_Acetyl-CoA -> C00010_CoA + C00158_Citrate in the peroxisome. H2O + Acetyl-CoA + Oxaloacetate => CoA + Citrate (EC 2.3.3.3, 2.3.3.1), encoded by XP_025341180.1.
- C00158_Citrate <-> C00001 + C00417_cis-Aconitate in the peroxisome. Citrate <=> H2O + cis-Aconitate (EC 4.2.1.3), encoded by XP_025340868.1 or XP_025341358.1 or XP_025344234.1.
- C00188_L-Threonine -> C00037_Glycine + C00084_Acetaldehyde in the cytoplasmic. L-Threonine => Glycine + Acetaldehyde (EC 4.1.2.48, 4.1.2.5), encoded by XP_025343692.1 or XP_025344547.1.
- C00275_D-Mannose 6-phosphate <-> C00636_D-Mannose 1-phosphate in the cytoplasmic. D-Mannose 6-phosphate <=> D-Mannose 1-phosphate (EC 5.4.2.8), encoded by XP_025341134.1.
- C00469_Ethanol + C00003_NAD+ <-> C00080_H+ + C00084_Acetaldehyde + C00004_NADH in the mitochondria. Ethanol + NAD+ <=> Acetaldehyde + NADH + H+ (EC 1.1.1.1), encoded by XP_025340682.1 or XP_025340730.1 or XP_025341281.1 or XP_025341719.1.
- C00149_(S)-Malate + C00003_NAD+ <-> C00080_H+ + C00036_Oxaloacetate + C00004_NADH in the mitochondria. NAD+ + (S)-Malate <=> NADH + Oxaloacetate + H+ (EC 1.1.1.37), encoded by XP_025339631.1.
- C00001 + C00036_Oxaloacetate + C00024_Acetyl-CoA -> C00158_Citrate + C00010_CoA in the mitochondria. H2O + Acetyl-CoA + Oxaloacetate => CoA + Citrate (EC 2.3.3.16, 2.3.3.3, 2.3.3.1), encoded by XP_025341180.1.
- C00002_ATP + C00010_CoA + C00042_Succinate <-> C00008_ADP + C00091_Succinyl-CoA + C00009_Orthophosphate in the mitochondria. ATP + Succinate + CoA <=> ADP + Orthophosphate + Succinyl-CoA (EC 6.2.1.5), encoded by XP_025339919.1.
- C00002_ATP + C00020_AMP <-> 2 C00008_ADP in the mitochondria. ATP + AMP <=> 2 ADP (EC 2.7.4.3), encoded by XP_025341922.1 or XP_025342799.1.
- C00003_NAD+ + C00010_CoA + C00022_Pyruvate -> C00011 + C00080_H+ + C00004_NADH + C00024_Acetyl-CoA in the mitochondria. Pyruvate + CoA + NAD+ => Acetyl-CoA + CO2 + NADH + H+ (EC 1.2.4.1, 2.3.1.12, 1.8.1.4), encoded by XP_025339830.1 or XP_025342530.1 or XP_025343139.1 or XP_025344579.1.
- C00109_2-Oxobutanoate + C00022_Pyruvate <-> C00011 + C06006_(S)-2-Aceto-2-hydroxybutanoate in the mitochondria. Pyruvate + 2-Oxobutanoate <=> (S)-2-Aceto-2-hydroxybutanoate + CO2 (EC 2.2.1.6), encoded by XP_025341159.1 or XP_025341626.1.
- C06006_(S)-2-Aceto-2-hydroxybutanoate <-> C14463_(R)-3-Hydroxy-3-methyl-2-oxopentanoate in the mitochondria. (S)-2-Aceto-2-hydroxybutanoate <=> (R)-3-Hydroxy-3-methyl-2-oxopentanoate (EC 1.1.1.86), encoded by XP_025340578.1.
- C06007_(R)-2,3-Dihydroxy-3-methylpentanoate + C00006_NADP+ <-> C00005_NADPH + C14463_(R)-3-Hydroxy-3-methyl-2-oxopentanoate + C00080_H+ in the mitochondria. (R)-2,3-Dihydroxy-3-methylpentanoate + NADP+ <=> (R)-3-Hydroxy-3-methyl-2-oxopentanoate + NADPH + H+, encoded by XP_025340578.1.
- C00311_Isocitrate + C00006_NADP+ <-> C00005_NADPH + C00080_H+ + C05379_Oxalosuccinate in the mitochondria. Isocitrate + NADP+ <=> Oxalosuccinate + NADPH + H+ (EC 1.1.1.42), encoded by XP_025339834.1 or XP_025341569.1.
- C04272_(R)-2,3-Dihydroxy-3-methylbutanoate + C00006_NADP+ <-> C00005_NADPH + C00080_H+ + C04181_3-Hydroxy-3-methyl-2-oxobutanoic acid in the mitochondria. (R)-2,3-Dihydroxy-3-methylbutanoate + NADP+ <=> 3-Hydroxy-3-methyl-2-oxobutanoic acid + NADPH + H+, encoded by XP_025340578.1.
- C00002_ATP + C00080_H+ + C00288_HCO3- + C00024_Acetyl-CoA -> C00008_ADP + C00083_Malonyl-CoA + C00009_Orthophosphate in the mitochondria. ATP + Acetyl-CoA + H+ + HCO3- => Orthophosphate + ADP + Malonyl-CoA (EC 6.4.1.2), encoded by XP_025339867.1.
- C05379_Oxalosuccinate -> C00011 + C00026_2-Oxoglutarate in the mitochondria. Oxalosuccinate => 2-Oxoglutarate + CO2 (EC 1.1.1.42), encoded by XP_025339834.1 or XP_025341569.1.
- C00407_L-Isoleucine + C00026_2-Oxoglutarate <-> C00671_(S)-3-Methyl-2-oxopentanoic acid + C00025_L-Glutamate in the mitochondria. L-Isoleucine + 2-Oxoglutarate <=> (S)-3-Methyl-2-oxopentanoic acid + L-Glutamate (EC 2.6.1.42), encoded by XP_025343425.1.
- C00026_2-Oxoglutarate + C00183_L-Valine <-> C00025_L-Glutamate + C00141_3-Methyl-2-oxobutanoic acid in the mitochondria. 2-Oxoglutarate + L-Valine <=> L-Glutamate + 3-Methyl-2-oxobutanoic acid (EC 2.6.1.6, 2.6.1.42), encoded by XP_025343425.1.
- C00049_L-Aspartate + C00026_2-Oxoglutarate <-> C00025_L-Glutamate + C00036_Oxaloacetate in the mitochondria. L-Aspartate + 2-Oxoglutarate <=> Oxaloacetate + L-Glutamate (EC 2.6.1.1), no gene assigned.
- C00003_NAD+ + C00010_CoA + C00026_2-Oxoglutarate -> C00011 + C00091_Succinyl-CoA + C00080_H+ + C00004_NADH in the mitochondria. 2-Oxoglutarate + CoA + NAD+ => Succinyl-CoA + CO2 + NADH + H+ (EC 1.2.4.2, 1.8.1.4), encoded by XP_025339830.1 or XP_025340084.1 or XP_025343511.1.
- C00158_Citrate <-> C00001 + C00417_cis-Aconitate in the mitochondria. Citrate <=> H2O + cis-Aconitate (EC 4.2.1.3), encoded by XP_025340868.1 or XP_025341358.1 or XP_025344234.1.
- C00001 + C00003_NAD+ + C00084_Acetaldehyde -> C00033_Acetate + C00080_H+ + C00004_NADH in the mitochondria. Acetaldehyde + NAD+ + H2O => Acetate + NADH + H+ (EC 1.2.1.5, 1.2.1.3), encoded by XP_025340335.1 or XP_025343288.1 or XP_025343693.1.
- C00037_Glycine + C00001 + C00143_5,10-Methylenetetrahydrofolate <-> C00065_L-Serine + C00101_Tetrahydrofolate in the mitochondria. 5,10-Methylenetetrahydrofolate + Glycine + H2O <=> Tetrahydrofolate + L-Serine (EC 2.1.2.1), encoded by XP_025342547.1 or XP_025343133.1.
- C00065_L-Serine -> C00022_Pyruvate + C00014_Ammonia in the mitochondria. L-Serine => Pyruvate + Ammonia (EC 4.3.1.19), encoded by XP_025340320.1 or XP_025341535.1 or XP_025342032.1.
- C00037_Glycine + C00003_NAD+ + C00101_Tetrahydrofolate -> C00011 + C00080_H+ + C00143_5,10-Methylenetetrahydrofolate + C00014_Ammonia + C00004_NADH in the mitochondria. Glycine + Tetrahydrofolate + NAD+ => 5,10-Methylenetetrahydrofolate + Ammonia + CO2 + NADH + H+ (EC 1.4.4.2, 2.1.2.10, 1.8.1.4), encoded by XP_025339830.1 or XP_025339990.1 or XP_025340725.1 or XP_025343944.1.
- C00311_Isocitrate <-> C00001 + C00417_cis-Aconitate in the mitochondria. Isocitrate <=> H2O + cis-Aconitate (EC 2.7.1.53), encoded by XP_025344429.1.
- C00283_Hydrogen sulfide + C00979_O-Acetyl-L-serine -> C00097_L-Cysteine + C00033_Acetate in the cytoplasmic. O-Acetyl-L-serine + Hydrogen sulfide => L-Cysteine + Acetate (EC 2.5.1.65, 2.5.1.47), encoded by XP_025340642.1.
- C21411_(1R,10aS)-1,4,10,10a-Tetrahydrophenazine-1-carboxylate <-> C21413_(1R)-1,4,5,10-Tetrahydrophenazine-1-carboxylate in the cytoplasmic. (1R,10aS)-1,4,10,10a-Tetrahydrophenazine-1-carboxylate <=> (1R)-1,4,5,10-Tetrahydrophenazine-1-carboxylate, no gene assigned.
- C00003_NAD+ + C00149_(S)-Malate <-> C00036_Oxaloacetate + C00004_NADH + C00080_H+ in the peroxisome. NAD+ + (S)-Malate <=> NADH + Oxaloacetate + H+ (EC 1.1.1.37), encoded by XP_025339631.1.
- C00631_2-Phospho-D-glycerate <-> C00197_3-Phospho-D-glycerate in the cytoplasmic. 2-Phospho-D-glycerate <=> 3-Phospho-D-glycerate (EC 5.4.2.12, 5.4.2.11), encoded by XP_025340516.1 or XP_025341764.1.
- C00357_N-Acetyl-D-glucosamine 6-phosphate <-> C04501_N-Acetyl-alpha-D-glucosamine 1-phosphate in the cytoplasmic. N-Acetyl-D-glucosamine 6-phosphate <=> N-Acetyl-alpha-D-glucosamine 1-phosphate (EC 5.4.2.3), encoded by XP_025343368.1.
- C00003_NAD+ + C00311_Isocitrate -> C00011 + C00080_H+ + C00026_2-Oxoglutarate + C00004_NADH in the mitochondria. Isocitrate + NAD+ => 2-Oxoglutarate + CO2 + NADH + H+ (EC 1.1.1.41), encoded by XP_025341282.1 or XP_025341845.1.
- C00188_L-Threonine -> C00014_Ammonia + C00109_2-Oxobutanoate in the cytoplasmic. L-Threonine => 2-Oxobutanoate + Ammonia (EC 4.3.1.19), encoded by XP_025340320.1 or XP_025341535.1 or XP_025342032.1.
- C00188_L-Threonine -> C00109_2-Oxobutanoate + C00014_Ammonia in the mitochondria. L-Threonine => 2-Oxobutanoate + Ammonia (EC 4.3.1.19), encoded by XP_025340320.1 or XP_025341535.1 or XP_025342032.1.
- C06007_(R)-2,3-Dihydroxy-3-methylpentanoate -> C00671_(S)-3-Methyl-2-oxopentanoic acid + C00001 in the mitochondria. (R)-2,3-Dihydroxy-3-methylpentanoate => (S)-3-Methyl-2-oxopentanoic acid + H2O (EC 4.2.1.9), encoded by XP_025342005.1.
- C00003_NAD+ + C00311_Isocitrate -> C00026_2-Oxoglutarate + C00004_NADH + C00080_H+ + C00011 in the cytoplasmic. Isocitrate + NAD+ => 2-Oxoglutarate + CO2 + NADH + H+ (EC 1.1.1.286, 1.1.1.41), encoded by XP_025341282.1 or XP_025341845.1.
- 2 C00027_Hydrogen peroxide -> C00007_Oxygen + 2 C00001 in the peroxisome. 2 Hydrogen peroxide => 2 H2O + Oxygen (EC 1.11.1.6, 1.11.1.21), encoded by XP_025343574.1.
- C04272_(R)-2,3-Dihydroxy-3-methylbutanoate -> C00141_3-Methyl-2-oxobutanoic acid + C00001 in the cytoplasmic. (R)-2,3-Dihydroxy-3-methylbutanoate => H2O + 3-Methyl-2-oxobutanoic acid (EC 4.2.1.9), encoded by XP_025342005.1.